Path2Models BMID000000141805: Fatty acid elongation
Organism: Streptococcus agalactiae serotype V (strain ATCC BAA-611 / 2603 V/R)
1 reaction and 1 gene.
The model assigns no subsystems; reactions are grouped by the KEGG pathway of their KEGG reaction, so a group may be only a fragment of its pathway. Arrows are two-way because the pipeline did not curate directions.

reaction | equation | compartment | EC | gene rule | PMID
MNXR1868_i: (S)-Hydroxydecanoyl-CoA hydro-lyase | H2O + trans-dec-2-enoyl-CoA <=> (S)-3-hydroxydecanoyl-CoA | intracellular | 4.2.1.17, 4.2.1.74 | MetaCyc_GHVY_422_MONOMER | -